One subsystem of L_lactis_NZ9000 (DriesClose/Validation-PaRMMoSaHN), a genome-scale metabolic model of an organism or community that the file does not name: 11 reactions and 4 genes.

1. sucrose glucohydrolase, EC 3.2.1.20
   H2O + Sucrose => D-Glucose + D-Fructose  (cytosol)
   Genes: KDHFCO_09670

2. ATP:D-glucose 6-phosphotransferase, EC 2.7.1.1, 2.7.1.2
   D-Glucose + ATP => H+ + ADP + D-glucose-6-phosphate  (cytosol)
   Genes: KDHFCO_11945

3. D-glucose-6-phosphate aldose-ketose-isomerase, EC 5.3.1.9
   D-glucose-6-phosphate <=> D-fructose-6-phosphate  (cytosol)
   Genes: KDHFCO_12730

4. beta-D-Glucose 6-phosphate ketol-isomerase, EC 5.3.1.9
   beta-D-Glucose 6-phosphate <=> D-fructose-6-phosphate  (cytosol)
   Genes: KDHFCO_12730

5. alpha-D-Glucose 6-phosphate ketol-isomerase, EC 5.3.1.9
   D-glucose-6-phosphate <=> beta-D-Glucose 6-phosphate  (cytosol)
   Genes: KDHFCO_12730

6. ATP:D-fructose 6-phosphotransferase, EC 2.7.1.4
   ATP + D-Fructose => H+ + ADP + D-fructose-6-phosphate  (cytosol)
   Genes: KDHFCO_05280

7. ATP:D-fructose 6-phosphotransferase, EC 2.7.1.4
   ATP + D-Fructose => H+ + ADP + 6-O-phosphonato-beta-D-fructofuranose  (cytosol)
   Genes: KDHFCO_05280

8. alpha-D-Glucose 6-phosphate ketol-isomerase, EC 5.3.1.9
   6-O-phosphonato-alpha-D-glucopyranose <=> 6-O-phosphonato-beta-D-fructofuranose  (cytosol)
   Genes: KDHFCO_12730

9. ATP:beta-D-glucose 6-phosphotransferase, EC 2.7.1.1, 2.7.1.2
   beta-D-Glucose + ATP => H+ + ADP + beta-D-Glucose 6-phosphate  (cytosol)
   Genes: KDHFCO_11945

10. ATP:alpha-D-glucose 6-phosphotransferase, EC 2.7.1.1, 2.7.1.2
   ATP + ALPHA-D-GLUCOSE => H+ + ADP + 6-O-phosphonato-alpha-D-glucopyranose  (cytosol)
   Genes: KDHFCO_11945

11. ATP:D-fructose 6-phosphotransferase, EC 2.7.1.4
   ATP + FRUCTOSE => H+ + ADP + 6-O-phosphonato-beta-D-fructofuranose  (cytosol)
   Genes: KDHFCO_05280

Subsystem: sucrose degradation III (sucrose invertase)